# Two-component system - Achromobacter sp. ES-001
KEGG pathway acha02020
Organism: Achromobacter sp. ES-001 (Prokaryotes > Bacteria > Betaproteobacteria > Achromobacter)
Genes are placed on KEGG's reference pathway by orthology. The organism may not use every step.
Class: Environmental Information Processing > Signal transduction

[Interactions and regulation (reference wiring, genes placed by orthology)]
- Orthophosphate is linked to phoR (relation type not given).
- phoR activates phoB by phosphorylation.
- Nitrate/Nitrite is linked to KYT87_15475 [narX] (relation type not given).
- KYT87_15475 [narX] activates KYT87_15470 [narL] by phosphorylation.
- KYT87_15470 [narL] induces expression of KYT87_15515 [narG], narH, narJ and narI.
- Potassium cation is linked to KYT87_04425 [envZ]/KYT87_06245 [envZ] (relation type not given).
- KYT87_04425 [envZ]/KYT87_06245 [envZ] activates ompR/KYT87_04420 [ompR] by phosphorylation.
- KYT87_16620 [cpxR] induces expression of KYT87_06560 [degP]/KYT87_07595 [degP].
- D-Glucose is linked to KYT87_23910 [rcsC]/KYT87_23920 [rcsC] (relation type not given).
- Copper is linked to KYT87_02120 [cusS]/KYT87_05060 [cusS]/KYT87_27570 [cusS] (relation type not given).
- KYT87_02120 [cusS]/KYT87_05060 [cusS]/KYT87_27570 [cusS] activates KYT87_02125 [cusR] group (KYT87_02125 [cusR], KYT87_05065 [cusR], KYT87_11890 [cusR], KYT87_27565 [cusR], KYT87_27575 [cusR]) by phosphorylation.
- KYT87_02125 [cusR] group induces expression of KYT87_05130 [cusC].
- L-Noradrenaline/L-Adrenaline activates KYT87_24315 [qseC].
- KYT87_24315 [qseC] activates KYT87_24310 [qseB] by phosphorylation.
- KYT87_24310 [qseB] induces expression of KYT87_11120 [fliC], KYT87_11125 [fliA], motA/KYT87_12620 [motA], flhD/KYT87_13985 [flhD] and flhC.
- Potassium cation activates KYT87_05500 [kdpD].
- KYT87_05500 [kdpD] activates kdpE by phosphorylation.
- kdpE induces expression of kdpA, kdpB and kdpC.
- KYT87_02610 [tctE] group (KYT87_02610 [tctE], KYT87_03210 [tctE], KYT87_05940 [tctE], KYT87_29565 [tctE]) activates KYT87_02615 [tctD] group (KYT87_02615 [tctD], KYT87_03205 [tctD], KYT87_05945 [tctD], KYT87_29570 [tctD]) by phosphorylation.
- KYT87_02615 [tctD] group induces expression of KYT87_03220 [tctA] group (KYT87_03220 [tctA], KYT87_03250 [tctA], KYT87_05770 [tctA], KYT87_15620 [tctA], KYT87_29550 [tctA]), KYT87_03215 [tctB] group (KYT87_03215 [tctB], KYT87_03255 [tctB], KYT87_05765 [tctB], KYT87_29555 [tctB]) and KYT87_04570 [tctC]/KYT87_15225 [tctC]/KYT87_29560 [tctC].
- L-Noradrenaline/L-Adrenaline is linked to KYT87_24315 [qseC] (relation type not given).
- Colistin (INN)/Polymyxin B (INN) is linked to KYT87_24595 [parS] (relation type not given).
- KYT87_24595 [parS] activates KYT87_24600 [parR] by phosphorylation.

[Genes]
- phoR (KYT87_02130): (GenBank) phosphate regulon sensor histidine kinase PhoR [K07636; EC 2.7.13.3]
- phoB (KYT87_02135): (GenBank) phosphate regulon transcriptional regulator PhoB [K07657]
- pstS (KYT87_21660): (GenBank) phosphate ABC transporter substrate-binding protein PstS [K02040]
- pstS (KYT87_22205): (GenBank) phosphate ABC transporter substrate-binding protein PstS [K02040]
- KYT87_04425: HAMP domain-containing protein [K07638; EC 2.7.13.3]
- KYT87_06245: HAMP domain-containing protein [K07638; EC 2.7.13.3]
- KYT87_04420: response regulator [K07659]
- ompR (KYT87_06250): (GenBank) two-component system response regulator OmpR [K07659]
- KYT87_16620: response regulator transcription factor [K07662]
- KYT87_06560: DegQ family serine endoprotease [K04771; EC 3.4.21.107]
- KYT87_07595: DegQ family serine endoprotease [K04771; EC 3.4.21.107]
- KYT87_02310: MdtA/MuxA family multidrug efflux RND transporter periplasmic adaptor subunit [K07799]
- KYT87_15540: efflux RND transporter periplasmic adaptor subunit [K07799]
- KYT87_02315: MdtB/MuxB family multidrug efflux RND transporter permease subunit [K07788]
- KYT87_15545: multidrug efflux RND transporter permease subunit [K07788]
- KYT87_02320: multidrug efflux RND transporter permease subunit [K07789]
- KYT87_15550: efflux RND transporter permease subunit [K07789]
- KYT87_02120: heavy metal sensor histidine kinase [K07644; EC 2.7.13.3]
- KYT87_05060: Cu(+)/Ag(+) sensor histidine kinase [K07644; EC 2.7.13.3]
- KYT87_27570: heavy metal sensor histidine kinase [K07644; EC 2.7.13.3]
- KYT87_02125: heavy metal response regulator transcription factor [K07665]
- KYT87_05065: heavy metal response regulator transcription factor [K07665]
- KYT87_11890: response regulator transcription factor [K07665]
- KYT87_27565: heavy metal response regulator transcription factor [K07665]
- KYT87_27575: heavy metal response regulator transcription factor [K07665]
- KYT87_05130: TolC family protein [K07796]
- KYT87_24315: sensor histidine kinase N-terminal domain-containing protein [K07645; EC 2.7.13.3]
- KYT87_24310: response regulator [K07666]
- flhD (KYT87_11130): (GenBank) flagellar transcriptional regulator FlhD [K02403]
- KYT87_13985: flagellar transcriptional regulator FlhD [K02403]
- flhC (KYT87_11135): (GenBank) flagellar transcriptional regulator FlhC [K02402]
- KYT87_11120: flagellin FliC [K02406]
- KYT87_11125: RNA polymerase sigma factor FliA [K02405]
- motA (KYT87_11140): (GenBank) flagellar motor stator protein MotA [K02556]
- KYT87_12620: MotA/TolQ/ExbB proton channel family protein [K02556]
- KYT87_05500: sensor histidine kinase KdpD [K07646; EC 2.7.13.3]
- kdpE (KYT87_05495): (GenBank) two-component system response regulator KdpE [K07667]
- kdpA (KYT87_05515): (GenBank) potassium-transporting ATPase subunit KdpA [K01546]
- kdpB (KYT87_05510): (GenBank) potassium-transporting ATPase subunit KdpB [K01547; EC 7.2.2.6]
- kdpC (KYT87_05505): (GenBank) potassium-transporting ATPase subunit KdpC [K01548]
- KYT87_02610: extracellular solute-binding protein [K07649; EC 2.7.13.3]
- KYT87_03210: sensor histidine kinase [K07649; EC 2.7.13.3]
- KYT87_05940: sensor histidine kinase N-terminal domain-containing protein [K07649; EC 2.7.13.3]
- KYT87_29565: sensor histidine kinase N-terminal domain-containing protein [K07649; EC 2.7.13.3]
- KYT87_02615: response regulator transcription factor [K07774]
- KYT87_03205: response regulator [K07774]
- KYT87_05945: response regulator transcription factor [K07774]
- KYT87_29570: response regulator [K07774]
- KYT87_03220: tripartite tricarboxylate transporter permease [K07793]
- KYT87_03250: tripartite tricarboxylate transporter permease [K07793]
- KYT87_05770: tripartite tricarboxylate transporter permease [K07793]
- KYT87_15620: tripartite tricarboxylate transporter permease [K07793]
- KYT87_29550: tripartite tricarboxylate transporter permease [K07793]
- KYT87_03215: tripartite tricarboxylate transporter TctB family protein [K07794]
- KYT87_03255: tripartite tricarboxylate transporter TctB family protein [K07794]
- KYT87_05765: tripartite tricarboxylate transporter TctB family protein [K07794]
- KYT87_29555: tripartite tricarboxylate transporter TctB family protein [K07794]
- KYT87_04570: tripartite tricarboxylate transporter substrate binding protein BugD [K07795]
- KYT87_15225: tripartite tricarboxylate transporter substrate binding protein [K07795]
- KYT87_29560: tripartite tricarboxylate transporter substrate binding protein [K07795]
- KYT87_01065: COX15/CtaA family protein [K02259; EC 1.17.99.9]
- dnaA (KYT87_00005): (GenBank) chromosomal replication initiator protein DnaA [K02313]
- KYT87_02695: D-alanine--poly(phosphoribitol) ligase [K03367; EC 6.1.1.13]
- KYT87_02690: membrane-bound O-acyltransferase [K03739]
- KYT87_02675: acyl carrier protein [K14188; EC 6.1.1.13]
- KYT87_02680: D-alanyl-lipoteichoic acid biosynthesis protein DltD [K03740]
- KYT87_22800: D-alanyl-lipoteichoic acid biosynthesis protein DltD [K03740]
- KYT87_24595: HAMP domain-containing protein [K18072; EC 2.7.13.3]
- KYT87_24600: response regulator [K18073]
- KYT87_13920: CoA ester lyase [K01644; EC 4.1.3.34]
- KYT87_14735: CoA ester lyase [K01644; EC 4.1.3.34]
- KYT87_18305: CoA ester lyase [K01644; EC 4.1.3.34]
- KYT87_15475: type IV pili methyl-accepting chemotaxis transducer N-terminal domain-containing protein [K07673; EC 2.7.13.3]
- KYT87_15470: response regulator transcription factor [K07684]
- KYT87_15515: nitrate reductase subunit alpha [K00370; EC 1.7.5.1, 1.7.99.-]
- narH (KYT87_15510): (GenBank) nitrate reductase subunit beta [K00371; EC 1.7.5.1, 1.7.99.-]
- narI (KYT87_15500): (GenBank) respiratory nitrate reductase subunit gamma [K00374; EC 1.7.5.1, 1.7.99.-]
- narJ (KYT87_15505): (GenBank) nitrate reductase molybdenum cofactor assembly chaperone [K00373]
- KYT87_23910: response regulator [K07677; EC 2.7.13.3]
- KYT87_23920: response regulator [K07677; EC 2.7.13.3]
- KYT87_02920: response regulator transcription factor [K07687]
- KYT87_09860: response regulator transcription factor [K07687]
- KYT87_19715: response regulator [K07687]
- KYT87_23925: response regulator [K07687]
- KYT87_18135: beta-lactamase [K01467; EC 3.5.2.6]
